AGORA2 Escherichia coli KTE173: Xenobiotics metabolism
Organism: Escherichia coli KTE173
36 reactions and 46 genes.

1. 2-Aryl-2-methylmalonate carboxy-lyase (AMMCL)
   2-Aryl-2-methylmalonate + proton <-> 2-Arylpropionate + Carbon dioxide  (cytosol)
   Genes: A133_RS09875 or WP_001283510.1

2. alcophosphamide:NAD+ oxidoreductase (APOR)
   Aldophosphamide + proton + Nicotinamide adenine dinucleotide - reduced <-> Alcophosphamide + Nicotinamide adenine dinucleotide  (cytosol)
   Genes: WP_000645210.1 or A133_RS22250 or WP_001058819.1 or A133_RS14335 or WP_000061766.1 or A133_RS15145 or WP_000864948.1 or A133_RS18090 or A133_RS02170 or WP_000234742.1 or WP_000646085.1 or A133_RS19665

3. 2-carboxybenzaldehyde dehydrogenase (CBZALDDH)
   Water + Nicotinamide adenine dinucleotide + o-Formylbenzoic acid <-> 2 proton + Nicotinamide adenine dinucleotide - reduced + Phthalate  (cytosol)
   Genes: A133_RS03000 or WP_001289165.1 or WP_000799949.1

4. Cyclohexylamine:oxygen oxidoreductase (deaminating) (CHAOR)
   Cyclohexylamine + Water + O2 -> Cyclohexanone + Hydrogen peroxide + Ammonium  (cytosol)
   Genes: A133_RS08990 or WP_001094476.1

5. (1-Hydroxycyclohexan-1-yl)acetyl-CoA cyclohexanone-lyase (HCHACHL)
   (1-Hydroxycyclohexan-1-yl)acetyl-CoA <-> Acetyl-CoA + Cyclohexanone + proton  (cytosol)
   Genes: A133_RS19565 or WP_001013509.1

6. cyclic-imide amidohydrolase (decyclicizing) (CIAH)
   Water + 2,5-Pyrroledione <-> proton + Maleamate  (cytosol)
   Genes: WP_001546093.1

7. cis-3-Chloro-2-propene-1-ol:NAD+ oxidoreductase (CLPOR)
   cis-3-Chloro-2-propene-1-ol + Nicotinamide adenine dinucleotide <-> cis-3-Chloroallyl aldehyde + proton + Nicotinamide adenine dinucleotide - reduced  (cytosol)
   Genes: WP_001058819.1 or WP_000645210.1 or A133_RS22250 or A133_RS14335 or A133_RS15145 or WP_000061766.1 or WP_000864948.1 or A133_RS02170 or A133_RS18090 or A133_RS19665 or WP_000234742.1 or WP_000646085.1

8. Cephalosporin-C acetylhdrolase (CSPRNAH)
   Cephalosporin C + Water <-> Acetate + Deacetylcephalosporin C + proton  (cytosol)
   Genes: WP_001296602.1

9. Malonyl-CoA:3,4-dichloroaniline N-malonyltransferase (DCAMT)
   3,4-Dichloroaniline + Malonyl-CoA <-> N-(3,4-Dichlorophenyl)-malonamate + Coenzyme A  (cytosol)
   Genes: A133_RS14395 or WP_000187880.1

10. Dichloromethane chloride-lyase (chloride-hydrolysing) (DCMTHCL)
   Dichloromethane + Water <-> 2 Hydrochloric Acid + formaldehyde  (cytosol)
   Genes: A133_RS01105 or A133_RS04815 or WP_000281682.1

11. formaldehyde:NAD+ oxidoreductase (mycothiol-formylating) (FALDOR)
   formaldehyde + Mycothiol + Nicotinamide adenine dinucleotide <-> proton + Nicotinamide adenine dinucleotide - reduced + S-Formylmycothiol  (cytosol)
   Genes: A133_RS03000 or WP_000799949.1 or WP_001289165.1

12. 5,6-dihydro-5-fluorouracil amidohydrolase (DHFUAH)
   5,6-Dihydro-5-fluorouracil + Water <-> alpha-Fluoro-beta-ureidopropionic acid + proton  (cytosol)
   Genes: A133_RS06185 or A133_RS22835

13. 5-deoxy-5-fluorocytidine aminohydrolase (DOFCAH)
   5-Deoxy-5-fluorocytidine + Water + proton <-> 5-Deoxy-5-fluorouridine + Ammonium  (cytosol)
   Genes: A133_RS18735

14. N-Formimino-L-aspartate iminohydrolase (FASPIH)
   Water + N-Formimino-L-aspartate <-> N-Formyl-L-aspartate + Ammonium  (cytosol)
   Genes: A133_RS18805

15. ATP:5-fluorodeoxyuridine 5-phosphotransferase (FDOUPT)
   5-Fluorodeoxyuridine + ATP <-> 5-Fluorodeoxyuridine monophosphate + ADP  (cytosol)
   Genes: WP_001173651.1

16. ATP:5-fluorouridine 5-phosphotransferase (FUDNPT)
   5-Fluorouridine + ATP <-> 5-Fluorouridine monophosphate + ADP  (cytosol)
   Genes: WP_000808363.1 or A133_RS07950

17. 5-fluorouridine monophosphate:diphosphate phospho-alpha-D-ribosyl-transferase (FUMNPRT)
   5-Fluorouracil + proton + 5-Phospho-alpha-D-ribose 1-diphosphate <-> 5-Fluorouridine monophosphate + Diphosphate  (cytosol)
   Genes: A133_RS10410 or WP_000334229.1

18. ATP:guanidinoethyyl-methyl-phosphate phosphotransferase (GEMPPT)
   ATP + Guanidinoethyl methyl phosphate <-> ADP + proton + N-Phosphoguanidinoethyl methyl phosphate  (cytosol)
   Genes: A133_RS09350 or WP_001296288.1

19. 4-Hydroxybenzoylformate carboxy-lyase (HBZLFCL)
   4-Hydroxybenzoylformate + proton <-> 4-Hydroxybenzaldehyde (iJN746) + Carbon dioxide  (cytosol)
   Genes: A133_RS0124895

20. Trichloroethanol:NAD+ Oxidoreductase (HMR_7038), EC 1.1.1.1
   Chloral Hydrate + proton + Nicotinamide adenine dinucleotide - reduced -> Trichloroethanol + Water + Nicotinamide adenine dinucleotide  (cytosol)
   Genes: WP_000645210.1 or A133_RS22250 or WP_001058819.1 or A133_RS14335 or WP_000061766.1 or A133_RS15145 or WP_000864948.1 or A133_RS02170 or A133_RS18090 or WP_000234742.1 or WP_000646085.1 or A133_RS19665
   KEGG R07105

21. 4-Hydroxymethylsalicylaldehyde: NAD+ Oxidoreductase (HMSALDOR)
   2-Hydroxy-4-hydroxymethyl-benzaldehyde + Water + Nicotinamide adenine dinucleotide <-> 4-Hydroxymethylsalicylate + 2 proton + Nicotinamide adenine dinucleotide - reduced  (cytosol)
   Genes: A133_RS03000 or WP_000799949.1 or WP_001289165.1

22. 1-Hydroxy-2-naphthaldehyde: NAD+ Oxidoreductase (HNALDOR)
   1-Hydroxy-2-naphthaldehyde + Water + Nicotinamide adenine dinucleotide <-> 1-Hydroxy-2-naphthoate + 2 proton + Nicotinamide adenine dinucleotide - reduced  (cytosol)
   Genes: WP_000799949.1 or WP_001289165.1 or A133_RS03000

23. 2-hydroxy-6-oxocyclohexane-1-carbonyl-CoA hydrolase (decyclizing) (HOCHCCOAH)
   6-Oxo-2-hydroxycyclohexane-1-carboxyl-CoA + Water <-> 3-Hydroxypimelyl-CoA + proton  (cytosol)
   Genes: A133_RS19550 or A133_RS11175

24. 4-hydroxy-5-phenyltetrahydro-1,3-oxazin-2-one:NAD+ oxidoreductase (HPTHOOR)
   4-Hydroxy-5-phenyltetrahydro-1,3-oxazin-2-one + Nicotinamide adenine dinucleotide <-> 5-Phenyl-1,3-oxazinane-2,4-dione + proton + Nicotinamide adenine dinucleotide - reduced  (cytosol)
   Genes: A133_RS22250 or WP_000645210.1 or WP_001058819.1 or A133_RS14335 or A133_RS18090 or WP_000864948.1 or A133_RS02170 or WP_000061766.1 or A133_RS15145 or WP_000646085.1 or WP_000234742.1 or A133_RS19665

25. 3-Isopropylbut-3-enoyl-CoA thioesterase (IPBET)
   3-Isopropylbut-3-enoyl-CoA + Water <-> 3-Isopropylbut-3-enoic acid + Coenzyme A + 2 proton  (cytosol)
   Genes: A133_RS11175 or A133_RS19550

26. 2-Ketocyclohexane-1-carboxyl-CoA Hydrolase (KCHCCOAH)
   2-Oxocyclohexane-1-carbonyl-CoA + Water <-> 2 proton + Pimeloyl-CoA  (cytosol)
   Genes: A133_RS19550 or A133_RS11175

27. ATP:5-methyldeoxycytidine-5-phosphate phosphotransferase (MDOCPPT)
   ATP + Deoxy-5-methylcytidylate <-> 5-Methyldeoxycytidine diphosphate + ADP  (cytosol)
   Genes: WP_000224573.1

28. 3-Methylsalicylaldehyde: NAD+ Oxidoreductase (MSALDOR)
   Water + 2-Hydroxy-3-methylbenzaldehyde + Nicotinamide adenine dinucleotide <-> 3-Methylsalicylate + 2 proton + Nicotinamide adenine dinucleotide - reduced  (cytosol)
   Genes: A133_RS03000 or WP_000799949.1 or WP_001289165.1

29. 1-Naphthaldehyde: NAD+ Oxidoreductase (NPTHALDOR)
   1-Naphthaldehyde + Water + Nicotinamide adenine dinucleotide <-> alpha-Naphthoic acid + 2 proton + Nicotinamide adenine dinucleotide - reduced  (cytosol)
   Genes: A133_RS03000 or WP_000799949.1 or WP_001289165.1

30. 2-Naphthaldehyde: NAD+ Oxidoreductase (NPTHLTOR)
   2-Naphthaldehyde + Water + Nicotinamide adenine dinucleotide <-> beta-Naphthoic acid + 2 proton + Nicotinamide adenine dinucleotide - reduced  (cytosol)
   Genes: WP_001289165.1 or WP_000799949.1 or A133_RS03000

31. Penicillin hydrolase (PCNH)
   Water + Penicillin <-> proton + Penicilloic acid  (cytosol)
   Genes: A133_RS06185 or A133_RS22835

32. Penicillin G Hydrolase (PNCLNH)
   Water + Penicillin G -> Benzylpenicilloic acid + proton  (cytosol)
   Genes: A133_RS22835 or A133_RS06185

33. 2-phenyl-1,3-propanediol monocarbamate:NAD+ oxidoreductase (PPDMCOR)
   2-Phenyl-1,3-propanediol monocarbamate + Nicotinamide adenine dinucleotide <-> 3-Carbamoyl-2-phenylpropionaldehyde + proton + Nicotinamide adenine dinucleotide - reduced  (cytosol)
   Genes: WP_001058819.1 or A133_RS22250 or WP_000645210.1 or A133_RS14335 or WP_000864948.1 or A133_RS02170 or A133_RS18090 or WP_000061766.1 or A133_RS15145 or A133_RS19665 or WP_000646085.1 or WP_000234742.1

34. trans-3-Chloro-2-propene-1-ol:NAD+ oxidoreductase (TCLPOR)
   Nicotinamide adenine dinucleotide + trans-3-Chloro-2-propene-1-ol <-> proton + Nicotinamide adenine dinucleotide - reduced + trans-3-Chloroallyl aldehyde  (cytosol)
   Genes: WP_000864948.1 or A133_RS18090 or A133_RS02170 or WP_000061766.1 or A133_RS15145 or A133_RS19665 or WP_000646085.1 or WP_000234742.1 or WP_001058819.1 or A133_RS22250 or WP_000645210.1 or A133_RS14335

35. 6-thioinosine 5-monophosphate:NAD+ oxidoreductase (TIMNPOR)
   6-Thioinosine 5-monophosphate + Water + Nicotinamide adenine dinucleotide <-> 6-Thioxanthine 5-monophosphate + proton + Nicotinamide adenine dinucleotide - reduced  (cytosol)
   Genes: WP_001296289.1

36. ATP:viomycin O-phosphotransferase (VMCNPT)
   ATP + Viomycin <-> ADP + proton + O-Phosphoviomycin  (cytosol)
   Genes: WP_000002899.1 or A133_RS23785

Genes: A133_RS09875, WP_001283510.1, WP_000645210.1, A133_RS22250, WP_001058819.1, A133_RS14335, WP_000061766.1, A133_RS15145, WP_000864948.1, A133_RS18090, A133_RS02170, WP_000234742.1, WP_000646085.1, A133_RS19665, A133_RS03000, WP_001289165.1, WP_000799949.1, A133_RS08990, WP_001094476.1, WP_001546093.1, WP_001296602.1, A133_RS14395, WP_000187880.1, A133_RS01105, A133_RS04815, WP_000281682.1, A133_RS06185, A133_RS22835, A133_RS18735, A133_RS18805, WP_001173651.1, WP_000808363.1, A133_RS07950, A133_RS10410, WP_000334229.1, A133_RS09350, WP_001296288.1, A133_RS0124895, A133_RS19565, WP_001013509.1, A133_RS19550, A133_RS11175, WP_000224573.1, WP_001296289.1, WP_000002899.1, A133_RS23785